AGORA2 Staphylococcus aureus subsp aureus CIGC341D: Arginine and proline metabolism
Organism: Staphylococcus aureus subsp aureus CIGC341D
22 reactions and 25 genes.

- 5-Deoxyadenosine + H2O => 5-deoxyribose + Adenine in the cytosol. 5-deoxyadenosine nuclosidase, no gene assigned.
- N(2)-acetyl-L-ornithine + 2-Oxoglutarate <=> 2-acetamido-5-oxopentanoate + L-glutamate in the cytosol. acetylornithine transaminase (EC 2.6.1.11), encoded by 931456.3.786_7.peg.
- N(2)-acetyl-L-ornithine + L-glutamate <=> N-acetyl-L-glutamate(2-) + Ornithine in the cytosol. ornithine transacetylase (EC 2.3.1.35), encoded by 931456.3.1804_17.peg.
- N-acetyl-L-glutamate(2-) + ATP => N-acetyl-L-gamma-glutamyl phosphate(3-) + ADP in the cytosol. acetylglutamate kinase (EC 2.7.2.8), encoded by 931456.3.784_19_1.peg or 931456.3.785_19_1.peg.
- 2-Oxoglutarate + Ornithine => L-Glutamate 5-semialdehyde + L-glutamate in the cytosol. ornithine transaminase (EC 2.6.1.13), encoded by DH45_RS08155.
- S-Adenosyl-L-methionine + H+ => S-Adenosylmethioninamine + CO2 in the cytosol. Adenosylmethionine Decarboxylase (EC 4.1.1.50), no gene assigned.
- Allophanate + H2O + 3 H+ => 2 CO2 + 2 Ammonium in the cytosol. allophanate hydrolase (EC 3.5.1.54), encoded by (DH45_RS16595 or DH45_RS11025) and (DH45_RS16590 or DH45_RS11030).
- 4-Guanidinobutanamide + H2O => 4-Guanidinobutanoate + Ammonium in the cytosol. amidase (EC 3.5.1.4), encoded by DH45_RS13230.
- H2O + 2-Phenylacetamide => Ammonium + phenylacetate in the cytosol. amidase (EC 3.5.1.4), encoded by DH45_RS13230.
- Acetamide + H2O => Acetate + Ammonium in the cytosol. amidase (EC 3.5.1.4), encoded by DH45_RS13230.
- Acrylamide + H2O => acrylate + Ammonium in the cytosol. amidase (EC 3.5.1.4), encoded by DH45_RS13230.
- L-arginine + H2O => L-citrulline + Ammonium in the cytosol. Arginine deiminase (EC 3.5.3.6), encoded by DH45_RS06820.
- ATP + CO2 + Ammonium <=> ADP + Carbamoyl phosphate + 2 H+ in the cytosol. Carbamate kinase (EC 2.7.2.2), encoded by DH45_RS06805 or DH45_RS13925.
- 2-Oxoglutarate + erythro-4-hydroxy-L-glutamate(1-) => 4-hydroxy-2-oxoglutarate(2-) + L-glutamate in the cytosol. L-Erythro-4-Hydroxyglutamate:2-Oxoglutarate Aminotransferase (EC 2.6.1.1), encoded by DH45_RS18500.
- 5-Methylthioadenosine + H2O => 5-Methylthio-D-ribose + Adenine in the cytosol. methylthioadenosine nucleosidase (EC 3.2.2.16), encoded by DH45_RS16535 and DH45_RS16535.
- L-arginine + H+ + NADPH + O2 => H2O + NADP+ + N-(omega)-Hydroxyarginine in the cytosol. Nitric Oxide Synthase (Intermediate Forming) (EC 1.14.13.39), encoded by DH45_RS18380.
- NADPH + 2 N-(omega)-Hydroxyarginine + 2 O2 => 2 L-citrulline + 2 H2O + H+ + NADP+ + 2 Nitric oxide in the cytosol. N-(omega)-Hydroxyarginine,NADPH:oxygen oxidoreductase (nitric-oxide-forming) (EC 1.14.13.165), encoded by DH45_RS18380.
- NADP+ + L-proline <=> 1-Pyrroline-5-carboxylate + 2 H+ + NADPH in the cytosol. L-ProlineNADP+ 5-oxidoreductase (EC 1.5.1.2), encoded by DH45_RS16060.
- NAD+ + L-proline => 1-Pyrroline-5-carboxylate + 2 H+ + NADH in the cytosol. L-ProlineNAD+ 5-Oxidoreductase (EC 1.5.1.2, 1.5.99.8), encoded by DH45_RS16060.
- FAD + L-proline => 1-Pyrroline-5-carboxylate + FADH2 + H+ in the cytosol. Proline Dehydrogenase (EC 1.5.-.-, 1.5.99.8), encoded by DH45_RS17455.
- trans-4-hydroxy-L-proline + FAD <=> L-1-Pyrroline-3-hydroxy-5-carboxylate + FADH2 + H+ in the cytosol. Proline dehydrogenase (trans-4-Hydroxy-L-proline) (EC 1.5.99.8), encoded by DH45_RS17455.
- H2O + 2 H+ + Urea => CO2 + 2 Ammonium in the cytosol. urease (EC 3.5.1.5), encoded by (DH45_RS05010 and DH45_RS05000 and DH45_RS05005) or (DH45_RS05020 and DH45_RS05015 and DH45_RS05025 and DH45_RS05030).